phospholipid biosynthesis CL(15:0cyclo/16:0/16:0/16:1(9Z)) (PW001102)

Organism: Escherichia coli K-12 MG1655
Source: ECMDB

Reactions of these enzymes among the pathway's metabolites:
1. Dihydroxyacetone phosphate + Hydrogen Ion + NADPH => NADP + Glycerol 3-phosphate; enzyme: Glycerol-3-phosphate dehydrogenase [NAD(P)+] (gpsA)
2. DG(19:1(9Z)/18:1(9Z)/0:0) + Hydrogen Ion + Cytidine triphosphate => Pyrophosphate + CDP-DG(19:1(9Z)/18:1(9Z)); enzyme: Phosphatidate cytidylyltransferase (cdsA)
3. CDP-DG(19:1(9Z)/18:1(9Z)) + Glycerol 3-phosphate => Hydrogen Ion + Cytidine monophosphate + PGP(18:1(9Z)/18:1(9Z)); enzyme: CDP-diacylglycerol--glycerol-3-phosphate 3-phosphatidyltransferase (pgsA)
4. CDP-DG(19:1(9Z)/18:1(9Z)) + Glycerol 3-phosphate => PGP(16:0/16:0) + Cytidine monophosphate + Hydrogen Ion; enzyme: CDP-diacylglycerol--glycerol-3-phosphate 3-phosphatidyltransferase (pgsA)
5. PGP(16:0/16:0) + Water => PG(16:0/16:0) + Phosphate; enzyme: Phosphatidylglycerophosphatase A (pgpA), Phosphatidylglycerophosphatase B (pgpB)
6. PS(16:0/16:1(9Z)) + Hydrogen Ion => PE(15:0/16:1(9Z)) + Carbon dioxide; enzyme: Phosphatidylserine decarboxylase proenzyme (psd)

Proteins:
1-acyl-sn-glycerol-3-phosphate acyltransferase (plsC, b3018, P26647); Acyl carrier protein (acpP, b1094, P0A6A8); CDP-diacylglycerol--glycerol-3-phosphate 3-phosphatidyltransferase (pgsA, b1912, P0ABF8); CDP-diacylglycerol--serine O-phosphatidyltransferase (pssA, b2585, P23830); Cardiolipin synthase C (clsC, b1046, P75919); Glycerol-3-phosphate acyltransferase (plsB, b4041, P0A7A7); Glycerol-3-phosphate dehydrogenase [NAD(P)+] (gpsA, b3608, P0A6S7); Phosphatidate cytidylyltransferase (cdsA, b0175, P0ABG1); Phosphatidylglycerophosphatase A (pgpA, b0418, P18200); Phosphatidylglycerophosphatase B (pgpB, b1278, P0A924); Phosphatidylserine decarboxylase proenzyme (psd, b4160, P0A8K1)

Metabolites:
CDP-DG(19:1(9Z)/18:1(9Z)); CL(15:0cyclo/16:0/16:0/16:1(9Z)); Carbon dioxide; Coenzyme A; Cytidine monophosphate; Cytidine triphosphate; DG(19:1(9Z)/18:1(9Z)/0:0); Dihydroxyacetone phosphate; Ethanolamine; Glycerol 3-phosphate; Hydrogen ion; L-Serine; LPA(18:1(9Z)/0:0); NADP; NADPH; Octadecenoyl-CoA (N-C18:1CoA); PE(15:0/16:1(9Z)); PG(16:0/16:0); PGP(16:0/16:0); PGP(18:1(9Z)/18:1(9Z)); PS(16:0/16:1(9Z)); PS(19:iso/18:1(9Z)); Phosphate; Pyrophosphate; Stearoyl-CoA; Water